Tetracycline biosynthesis in Chlorobium phaeobacteroides (strain BS1)
Subsystem of Path2Models BMID000000141762, a genome-scale metabolic model of Chlorobium phaeobacteroides (strain BS1). It holds 1 reaction and 4 genes.
The model assigns no subsystems; reactions are grouped by the KEGG pathway of their KEGG reaction, so a group may be only a fragment of its pathway. Arrows are two-way because the pipeline did not curate directions.

1. Acetyl-CoA:carbon-dioxide ligase (ADP-forming), EC 6.4.1.2
   H(+) + malonyl-CoA(5-) + ADP + phosphate <-> acetyl-CoA(4-) + ATP + bicarbonate  (intracellular)
   Genes: Cphamn1_0321 or Cphamn1_0322 or Cphamn1_0325 or Cphamn1_2039

Genes: Cphamn1_0321, Cphamn1_0322, Cphamn1_0325, Cphamn1_2039